Starch and sucrose metabolism in Kangiella koreensis (strain DSM 16069 / KCTC 12182 / SW-125)
Subsystem of Path2Models BMID000000140461, a genome-scale metabolic model of Kangiella koreensis (strain DSM 16069 / KCTC 12182 / SW-125). It holds 2 reactions and 2 genes.
The model assigns no subsystems; reactions are grouped by the KEGG pathway of their KEGG reaction, so a group may be only a fragment of its pathway. Arrows are two-way because the pipeline did not curate directions.

reaction | equation | compartment | EC | gene rule | PMID
alpha-D-Glucose 1-phosphate 1,6-phosphomutase | alpha-D-glucose 6-phosphate(2-) <-> alpha-D-glucose 1-phosphate(2-) | intracellular | 5.4.2.10, 5.4.2.2, 5.4.2.5, 5.4.2.6, 5.4.2.8 | Kkor_2220 | -
UDP-glucose glucophosphohydrolase | H2O + UDP-D-glucose(2-) <-> 2 H(+) + UMP(2-) + alpha-D-glucose 1-phosphate(2-) | intracellular | 3.6.1.45, 3.6.1.8, 3.6.1.9 | Kkor_0846 | -

Genes: Kkor_2220, Kkor_0846